Nitrogen cycle - Tatumella citrea
KEGG pathway tci01310
Organism: Tatumella citrea (Prokaryotes > Bacteria > Enterobacteria > Tatumella)
The steps and any description are KEGG's general ones. This genome's genes are matched to them by orthology.
Class: Pathway map

[Dissimilatory nitrate reduction, nitrate => ammonia (module M00530, complete in this genome)]
(1) Nitrate => Nitrite. Nitrite + Acceptor + H2O <=> Nitrate + Reduced acceptor (R00798, EC 1.7.99.-). Catalysed by nitrate reductase / nitrite oxidoreductase, alpha subunit: A7K98_03800; nitrate reductase / nitrite oxidoreductase, beta subunit: A7K98_03795; nitrate reductase gamma subunit: A7K98_03785. Alternatively: Nitrate + Hydroquinone <=> Nitrite + Quinone + H2O (R09497, EC 1.7.5.1). Catalysed by nitrate reductase / nitrite oxidoreductase, alpha subunit: A7K98_03800; nitrate reductase / nitrite oxidoreductase, beta subunit: A7K98_03795; nitrate reductase gamma subunit: A7K98_03785.
(2) Nitrite => Ammonia. Ammonia + 3 NAD+ + 2 H2O <=> Nitrite + 3 NADH + 3 H+ (R00787, EC 1.7.1.15, 1.7.1.4). Catalysed by nitrite reductase [NAD(P)H]: A7K98_20585; nitrite reductase (NADH) large subunit: A7K98_03815; nitrite reductase (NADH) small subunit: nirD (A7K98_03810).

[Modules complete in this genome]
Dissimilatory nitrate reduction, nitrate => ammonia (M00530)
